Nucleotide excision repair - Lactococcus lactis subsp. cremoris NZ9000
KEGG pathway lln03420
Organism: Lactococcus lactis subsp. cremoris NZ9000 (Prokaryotes > Bacteria > Bacilli > Lactococcus)
Genes are placed on KEGG's reference pathway by orthology. The organism may not use every step.
Class: Genetic Information Processing > Replication and repair

Nucleotide excision repair (NER) is a mechanism to recognize and repair bulky DNA damage caused by compounds, environmental carcinogens, and exposure to UV-light. In humans hereditary defects in the NER pathway are linked to at least three diseases: xeroderma pigmentosum (XP), Cockayne syndrome (CS), and trichothiodystrophy (TTD). The repair of damaged DNA involves at least 30 polypeptides within two different sub-pathways of NER known as transcription-coupled repair (TCR-NER) and global genome repair (GGR-NER). TCR refers to the expedited repair of lesions located in the actively transcribed strand of genes by RNA polymerase II (RNAP II). In GGR-NER the first step of damage recognition involves XPC-hHR23B complex together with XPE complex (in prokaryotes, uvrAB complex). The following steps of GGR-NER and TCR-NER are similar.

Genes
  LLNZ_00065: transcription-repair coupling factor [K03723; EC 5.6.2.4]
  uvrA (LLNZ_10350): excinuclease ABC subunit A [K03701]
  LLNZ_02755: excinuclease ABC subunit B [K03702]
  uvrC (LLNZ_08860): excinuclease ABC subunit C [K03703]
  LLNZ_07450: ATP-dependent DNA helicase [K03657; EC 5.6.2.4]
  LLNZ_12535: DNA polymerase I [K02335; EC 2.7.7.7]
  ligA (LLNZ_02300): NAD-dependent DNA ligase LigA [K01972; EC 6.5.1.2]

Related pathways
  RNA polymerase
